Nucleotide salvage pathway in Acinetobacter baumannii OIFC0162
Subsystem of AGORA2 Acinetobacter baumannii OIFC0162, a genome-scale metabolic model of Acinetobacter baumannii OIFC0162, version 2.01. It holds 3 reactions and 2 genes.

1. Guanine Phosphoribosyltransferase (GUAPRT), EC 2.4.2.22, 2.4.2.7, 2.4.2.8
   Guanine + 5-Phospho-alpha-D-ribose 1-diphosphate -> GMP + Diphosphate  (cytosol)
   Genes: ACIN5162_RS22435
   Rhea 25427; KEGG R01229; MetaNetX MNXR100409

2. Hypoxanthine Phosphoribosyltransferase (Hypoxanthine) (HXPRT), EC 2.4.2.8
   Hypoxanthine + 5-Phospho-alpha-D-ribose 1-diphosphate -> IMP + Diphosphate  (cytosol)
   Genes: ACIN5162_RS22435
   Rhea 17976; KEGG R01132; MetaNetX MNXR100752

3. uracil phosphoribosyltransferase (UPPRT), EC 2.4.2.9
   5-Phospho-alpha-D-ribose 1-diphosphate + uracil -> Diphosphate + UMP  (cytosol)
   Genes: ACIN5162_RS11585 and unknown gene
   KEGG R00966; MetaNetX MNXR105142

Genes: ACIN5162_RS22435, ACIN5162_RS11585